One subsystem of Path2Models BMID000000140414, a genome-scale metabolic model of Clostridium cellulolyticum (strain ATCC 35319 / DSM 5812 / JCM 6584 / H10): 2 reactions and 1 gene.
The model assigns no subsystems; reactions are grouped by the KEGG pathway of their KEGG reaction, so a group may be only a fragment of its pathway. Arrows are two-way because the pipeline did not curate directions.

1. 1-hydroxymethylnaphthalene:NAD+ oxidoreductase, EC 1.1.1.1
   H(+) + NADH(2-) + 1-naphthaldehyde <=> (1-naphthyl)methanol + NAD(+)  (intracellular)
   Genes: Ccel_3198

2. (2-naphthyl)methanol:NAD+ oxidoreductase, EC 1.1.1.1, 1.1.1.90
   H(+) + NADH(2-) + 2-naphthaldehyde <=> (2-naphthyl)methanol + NAD(+)  (intracellular)
   Genes: Ccel_3198

Subsystem: Naphthalene degradation